Butanoate metabolism in Apilactobacillus kunkeei
Subsystem of Lactobacillus kunkeei strain LAfl (Tjmoutinho/Lactobacillus), a genome-scale metabolic model of Apilactobacillus kunkeei. It holds 3 reactions and 2 genes.
The model file names no subsystems; reactions are grouped by the subsystem or pathway that their identifiers have in BiGG, VMH, KEGG or MetaCyc, so a group may be only a fragment of its pathway.

- NAD + BDOH <-> NADH + H+ + ACTN in the cytosol. (R,R)-Butane-2,3-diol:NAD+ oxidoreductase (EC 1.1.1.4), encoded by 148814_._19_._peg_._66.
- ACTN <-> (S)-Acetoin in the cytosol. (R)-Acetoin racemase (EC 5.1.2.4), encoded by 148814_._19_._peg_._677.
- NAD + ACTN <-> NADH + H+ + DTYL in the cytosol. Acetoin:NAD+ oxidoreductase (EC 1.1.1.-, 1.1.1.304, 1.1.1.5), encoded by 148814_._19_._peg_._66.